One subsystem of C_acetobutylicum (DriesClose/Validation-PaRMMoSaHN), a genome-scale metabolic model of an organism or community that the file does not name: 15 reactions and 9 genes.

reaction | equation | compartment | EC | gene rule | PMID
L-Tryptophan:2-oxoglutarate aminotransferase | 2-Oxoglutarate + L-Tryptophan <-> L-Glutamate + Indolepyruvate | cytosol | 2.6.1.1, 2.6.1.57, 2.6.1.27 | BCPNCO_02110 or BCPNCO_05295 or BCPNCO_08855 or BCPNCO_09390 or BCPNCO_12185 | -
5-Hydroxy-L-tryptophan:2-oxoglutarate aminotransferase | 2-Oxoglutarate + 5-Hydroxy-L-tryptophan <-> L-Glutamate + 5-Hydroxyindolepyruvate | cytosol | 2.6.1.1, 2.6.1.57, 2.6.1.27 | BCPNCO_02110 or BCPNCO_05295 or BCPNCO_08855 or BCPNCO_09390 or BCPNCO_12185 | -
Indolelactate:NAD+ oxidoreductase | NAD + Indolelactate <-> H+ + NADH + Indolepyruvate | cytosol | 1.1.1.110, 1.1.1.222 | BCPNCO_08010 or BCPNCO_13810 or BCPNCO_15055 | -
Phenyllactate:NAD+ oxidoreductase | NAD + PLCT <-> H+ + NADH + Phenylpyruvate | cytosol | 1.1.1.110, 1.1.1.222 | BCPNCO_08010 or BCPNCO_13810 or BCPNCO_15055 | -
Phenyllactate:NADP+ oxidoreductase | NADP + PLCT <-> H+ + NADPH + Phenylpyruvate | cytosol | 1.1.1.110, 1.1.1.222 | BCPNCO_08010 or BCPNCO_13810 or BCPNCO_15055 | -
4-hydroxyphenyllactate:NAD+ oxidoreductase | NAD + HPL <-> H+ + NADH + p-hydroxyphenylpyruvate | cytosol | 1.1.1.110, 1.1.1.222 | BCPNCO_08010 or BCPNCO_13810 or BCPNCO_15055 | -
(R)-3-(4-hydroxyphenyl)lactate:NAD+ 2-oxidoreductase | NAD + (R)-3-(4-Hydroxyphenyl)lactate <-> H+ + NADH + p-hydroxyphenylpyruvate | cytosol | 1.1.1.110, 1.1.1.222 | BCPNCO_08010 or BCPNCO_13810 or BCPNCO_15055 | -
4-Hydroxyphenyllactate:NADP+ oxidoreductase | NADP + HPL <-> H+ + NADPH + p-hydroxyphenylpyruvate | cytosol | 1.1.1.110, 1.1.1.222 | BCPNCO_08010 or BCPNCO_13810 or BCPNCO_15055 | -
(R)-3-(4-hydroxyphenyl)lactate:NADP+ 2-oxidoreductase | NADP + (R)-3-(4-Hydroxyphenyl)lactate <-> H+ + NADPH + p-hydroxyphenylpyruvate | cytosol | 1.1.1.110, 1.1.1.222 | BCPNCO_08010 or BCPNCO_13810 or BCPNCO_15055 | -
(E)-cinnamoyl-CoA:(R)-phenyllactate CoA-transferase | H+ + PLCT + Cinnamoyl-CoA -> (E)-Cinnamate + (R)-Phenyllactyl-CoA | cytosol | 2.8.3.17 | - | -
3-(aryl)acrylate reductase | (E)-Cinnamate + ETF-Reduced -> H+ + ETF-Oxidized + Phenylpropanoate | cytosol | 1.3.8.15 | BCPNCO_13900 | -
3-(aryl)acryloyl-CoA:(R)-3-(aryl)lactate CoA-transferase | Indolelactate + (E)-3-(indol-3-yl)acryloyl-CoA <-> (R)-3-(indol-3-yl)lactoyl-CoA + (2E)-3-(1H-indol-3-yl)prop-2-enoate | cytosol | 2.8.3.17 | - | -
3-(aryl)acrylate reductase | ETF-Reduced + (2E)-3-(1H-indol-3-yl)prop-2-enoate -> H+ + ETF-Oxidized + 3-(1H-indol-3-yl)propanoate | cytosol | 1.3.8.15 | BCPNCO_13900 | -
3-(aryl)acryloyl-CoA:(R)-3-(aryl)lactate CoA-transferase | 4-Coumaroyl-CoA + (R)-3-(4-Hydroxyphenyl)lactate <-> 4-Coumarate + (2R)-2-hydroxy-3-(4-hydroxyphenyl)propanoyl-CoA | cytosol | 2.8.3.17 | - | -
3-(aryl)acrylate reductase | ETF-Reduced + 4-Coumarate -> H+ + ETF-Oxidized + Phloretate | cytosol | 1.3.8.15 | BCPNCO_13900 | -

Genes: BCPNCO_02110, BCPNCO_05295, BCPNCO_08855, BCPNCO_09390, BCPNCO_12185, BCPNCO_08010, BCPNCO_13810, BCPNCO_15055, BCPNCO_13900

Subsystem: PWY-8017-2